AGORA2 Bacillus cereus IS845 00: Methane metabolism
Organism: Bacillus cereus IS845 00
5 reactions and 4 genes.

- alpha,beta-Dihydroxyethyl-ThDP + formaldehyde <-> glycerone + H+ + Thiamine diphosphate in the cytosol. alpha,beta-Dihydroxyethyl-TPP:formaldehyde glycolaldehydetransferase, encoded by WP_000366459.1.
- formaldehyde + D-xylulose 5-phosphate(2-) <-> glycerone + Glyceraldehyde 3-phosphate in the cytosol. D-Xylulose-5-phosphate:formaldehyde glycolaldehydetransferase, encoded by WP_000366459.1.
- hydroxymethylglutathione + NAD+ <-> S-formylglutathionate(1-) + H+ + NADH in the cytosol. formaldehyde dehydrogenase (EC 1.1.1, 1.1.1.284), encoded by IGS_RS28130.
- S-(hydroxymethyl)glutathione(1-) + NADP+ <-> S-formylglutathionate(1-) + H+ + NADPH in the cytosol. S-(hydroxymethyl)glutathione:NADP+ oxidoreductase (EC 1.1.1.284), encoded by WP_000649061.1 or IGS_RS28130.
- 5,10-Methylenetetrahydromethanopterin + NADP+ <-> 5,10-Methenyl-5,6,7,8-tetrahydromethanopterin + NADPH in the cytosol. 5,10-Methylenetetrahydromethanopterin: NADP+ Oxidoreductase, encoded by WP_000259550.1.